Thiamine metabolism - Vibrio cholerae O49 1154-74
KEGG pathway vcx00730
Organism: Vibrio cholerae O49 1154-74 (Prokaryotes > Bacteria > other Gammaproteobacteria > Vibrio)
The steps and any description are KEGG's general ones. This genome's genes are matched to them by orthology.
Class: Metabolism > Metabolism of cofactors and vitamins

[Thiamine biosynthesis, prokaryotes, AIR (+ DXP/tyrosine) => TMP/TPP (module M00127, complete in this genome)]
(1) Sulfur-carrier protein => Adenylyl-[sulfur-carrier protein]. Sulfur-carrier protein + ATP <=> Adenylyl-[sulfur-carrier protein] + Diphosphate (R07459, EC 2.7.7.73). Catalysed by sulfur carrier protein ThiS adenylyltransferase: thiF (VAA049_55).
(2) Adenylyl-[sulfur-carrier protein] => Thiocarboxy-[sulfur-carrier protein]. [Enzyme]-S-sulfanylcysteine + Adenylyl-[sulfur-carrier protein] + Reduced acceptor <=> AMP + Thiocarboxy-[sulfur-carrier protein] + [Enzyme]-cysteine + Acceptor (R07461, EC 2.8.1.4). Catalysed by tRNA uracil 4-sulfurtransferase: thiI (VAA049_2849).
(3) New starting compound: L-Tyrosine => Iminoglycine. L-Tyrosine + S-Adenosyl-L-methionine + Reduced acceptor <=> Iminoglycine + 4-Cresol + 5'-Deoxyadenosine + L-Methionine + Acceptor (R10246, EC 4.1.99.19). Catalysed by 2-iminoacetate synthase: thiH (VAA049_58).
(4) 1-Deoxy-D-xylulose 5-phosphate + Iminoglycine + Thiocarboxy-[sulfur-carrier protein] => 2-[(2R,5Z)-2-Carboxy-4-methylthiazol-5(2H)-ylidene]ethyl phosphate. 1-Deoxy-D-xylulose 5-phosphate + Iminoglycine + Thiocarboxy-[sulfur-carrier protein] <=> 2-[(2R,5Z)-2-Carboxy-4-methylthiazol-5(2H)-ylidene]ethyl phosphate + Sulfur-carrier protein + 2 H2O (R10247, EC 2.8.1.10). Catalysed by thiazole synthase: VAA049_57.
(5) 2-[(2R,5Z)-2-Carboxy-4-methylthiazol-5(2H)-ylidene]ethyl phosphate => 2-(2-Carboxy-4-methylthiazol-5-yl)ethyl phosphate. Reaction R09977. No gene is listed for this step.
(6) New starting compound: Aminoimidazole ribotide => 4-Amino-2-methyl-5-(phosphooxymethyl)pyrimidine. Aminoimidazole ribotide + S-Adenosyl-L-methionine <=> 4-Amino-2-methyl-5-(phosphooxymethyl)pyrimidine + 5'-Deoxyadenosine + L-Methionine + Formate + CO (R03472, EC 4.1.99.17). Catalysed by phosphomethylpyrimidine synthase: thiC (VAA049_53).
(7) 4-Amino-2-methyl-5-(phosphooxymethyl)pyrimidine => 4-Amino-5-hydroxymethyl-2-methylpyrimidine diphosphate. ATP + 4-Amino-2-methyl-5-(phosphooxymethyl)pyrimidine <=> ADP + 4-Amino-5-hydroxymethyl-2-methylpyrimidine diphosphate (R04509, EC 2.7.4.7). Catalysed by hydroxymethylpyrimidine/phosphomethylpyrimidine kinase: thiD (VAA049_1499).
(8) 4-Amino-5-hydroxymethyl-2-methylpyrimidine diphosphate + 2-(2-Carboxy-4-methylthiazol-5-yl)ethyl phosphate => Thiamin monophosphate. 4-Amino-5-hydroxymethyl-2-methylpyrimidine diphosphate + 2-(2-Carboxy-4-methylthiazol-5-yl)ethyl phosphate <=> Thiamin monophosphate + Diphosphate + CO2 (R10712, EC 2.5.1.3). Catalysed by thiamine-phosphate pyrophosphorylase: thiE (VAA049_54).
(9) Thiamin monophosphate => Thiamin diphosphate. ATP + Thiamin monophosphate <=> ADP + Thiamin diphosphate (R00617, EC 2.7.4.16). Catalysed by thiamine-monophosphate kinase: thiL (VAA049_613).

[Thiamine salvage pathway, HMP/HET => TMP (module M00899, partly present)]
(1) 5-(2-Hydroxyethyl)-4-methylthiazole => 4-Methyl-5-(2-phosphooxyethyl)thiazole. Reaction R04448. No gene is listed for this step.
(2) New starting compound: 4-Amino-5-hydroxymethyl-2-methylpyrimidine => 4-Amino-2-methyl-5-(phosphooxymethyl)pyrimidine. ATP + 4-Amino-5-hydroxymethyl-2-methylpyrimidine <=> ADP + 4-Amino-2-methyl-5-(phosphooxymethyl)pyrimidine (R03471, EC 2.7.1.49). Catalysed by hydroxymethylpyrimidine/phosphomethylpyrimidine kinase: thiD.
(3) 4-Amino-2-methyl-5-(phosphooxymethyl)pyrimidine => 4-Amino-5-hydroxymethyl-2-methylpyrimidine diphosphate. Reaction R04509 (thiD), as in step 7 of module M00127.
(4) 4-Amino-5-hydroxymethyl-2-methylpyrimidine diphosphate + 4-Methyl-5-(2-phosphooxyethyl)thiazole => Thiamin monophosphate. 4-Amino-5-hydroxymethyl-2-methylpyrimidine diphosphate + 4-Methyl-5-(2-phosphooxyethyl)thiazole <=> Diphosphate + Thiamin monophosphate (R03223, EC 2.5.1.3). Catalysed by thiamine-phosphate pyrophosphorylase: thiE.

[Further reactions]
  Thiamin monophosphate => Thiamine. Thiamin monophosphate + H2O <=> Thiamine + Orthophosphate (R02135, EC 3.1.3.100). Catalysed by ribosome biogenesis GTPase / thiamine phosphate phosphatase: rsgA (VAA049_3353).
  Thiamin diphosphate => Thiamin monophosphate. Thiamin diphosphate + H2O <=> Thiamin monophosphate + Orthophosphate (R00615, EC 3.6.1.-). Catalysed by ribosome biogenesis GTPase / thiamine phosphate phosphatase: rsgA.
  Thiamin diphosphate => Thiamin triphosphate. Thiamin diphosphate + ADP <=> Thiamin triphosphate + AMP (R11319, EC 2.7.4.3). Catalysed by adenylate kinase: VAA049_2761.
  D-Glyceraldehyde 3-phosphate + Pyruvate => 1-Deoxy-D-xylulose 5-phosphate. Pyruvate + D-Glyceraldehyde 3-phosphate <=> 1-Deoxy-D-xylulose 5-phosphate + CO2 (R05636, EC 2.2.1.7). Catalysed by 1-deoxy-D-xylulose-5-phosphate synthase: dxs (VAA049_2854).
  [Enzyme]-cysteine + L-Cysteine => [Enzyme]-S-sulfanylcysteine. [Enzyme]-cysteine + L-Cysteine <=> [Enzyme]-S-sulfanylcysteine + L-Alanine (R07460, EC 2.8.1.7). Catalysed by cysteine desulfurase: iscS (VAA049_2949).

[Modules complete in this genome]
  Thiamine biosynthesis, prokaryotes, AIR (+ DXP/tyrosine) => TMP/TPP (M00127)
